A KEGG organism pathway
Organism: Marixanthomonas sp. SCSIO 43207 (Prokaryotes > Bacteria > Bacteroidota > Marixanthomonas) (part 3 of 5)
Projected from a reference pathway through KEGG orthologs, so not all of it need apply to this organism.

## Reaction sequence 34 (genes listed for only part of it)
Step 7: 5-Carboxy-2-pentenoyl-CoA <=> (3S)-3-Hydroxyadipyl-CoA. Reaction R06942. No gene is listed for this step.
Step 8: (3S)-3-Hydroxyadipyl-CoA <=> 3-Oxoadipyl-CoA. (3S)-3-Hydroxyadipyl-CoA + NAD+ <=> 3-Oxoadipyl-CoA + NADH + H+ (R06941, EC 1.1.1.157). Catalysed by 3-hydroxybutyryl-CoA dehydrogenase: INR76_06680, INR76_13765.
Step 9: 3-Oxoadipyl-CoA <=> Succinyl-CoA. Succinyl-CoA + Acetyl-CoA <=> CoA + 3-Oxoadipyl-CoA (R00829, EC 2.3.1.16). Catalysed by acetyl-CoA acyltransferase: INR76_09245.

## Reaction sequence 35 (genes listed for only part of it)
Step 1: L-Tryptophan <=> L-Formylkynurenine. L-Tryptophan + Oxygen <=> L-Formylkynurenine (R00678, EC 1.13.11.11). Catalysed by tryptophan 2,3-dioxygenase: INR76_06380.
Step 2: L-Formylkynurenine <=> L-Kynurenine. Reaction R01959. No gene is listed for this step.
Step 3: L-Kynurenine <=> 3-Hydroxy-L-kynurenine. L-Kynurenine + Oxygen + NADPH + H+ <=> 3-Hydroxy-L-kynurenine + NADP+ + H2O (R01960, EC 1.14.13.9). Catalysed by kynurenine 3-monooxygenase: INR76_01200.
Step 4: 3-Hydroxy-L-kynurenine <=> 3-Hydroxyanthranilate. 3-Hydroxy-L-kynurenine + H2O <=> 3-Hydroxyanthranilate + L-Alanine (R02668, EC 3.7.1.3). Catalysed by kynureninase: kynU (INR76_01195).
Step 5: 3-Hydroxyanthranilate <=> 2-Amino-3-carboxymuconate semialdehyde. 3-Hydroxyanthranilate + Oxygen <=> 2-Amino-3-carboxymuconate semialdehyde (R02665, EC 1.13.11.6). Catalysed by 3-hydroxyanthranilate 3,4-dioxygenase: INR76_04410.
Step 6: 2-Amino-3-carboxymuconate semialdehyde <=> Quinolinate. Quinolinate + H2O <=> 2-Amino-3-carboxymuconate semialdehyde (R04293). Non-enzymatic.
Step 7: Quinolinate <=> Nicotinate D-ribonucleotide. Nicotinate D-ribonucleotide + Diphosphate + CO2 <=> Quinolinate + 5-Phospho-alpha-D-ribose 1-diphosphate (R03348, EC 2.4.2.19). Catalysed by nicotinate-nucleotide pyrophosphorylase (carboxylating): nadC (INR76_12235).
Step 8: Nicotinate D-ribonucleotide <=> Deamino-NAD+. ATP + Nicotinate D-ribonucleotide <=> Diphosphate + Deamino-NAD+ (R03005, EC 2.7.7.18). Catalysed by nicotinate-nucleotide adenylyltransferase: INR76_04665.
Step 9: Deamino-NAD+ <=> NAD+. ATP + Deamino-NAD+ + Ammonia <=> AMP + Diphosphate + NAD+ (R00189, EC 6.3.1.5). Catalysed by NAD+ synthase: nadE (INR76_01640).

## Reaction sequence 36
Step 1: L-Glutamine <=> Carbamoyl phosphate. 2 ATP + L-Glutamine + HCO3- + H2O <=> 2 ADP + Orthophosphate + L-Glutamate + Carbamoyl phosphate (R00575, EC 6.3.5.5). Catalysed by carbamoyl-phosphate synthase large subunit: carB (INR76_09405); carbamoyl-phosphate synthase small subunit: carA (INR76_07325).
Step 2: Carbamoyl phosphate <=> N-Carbamoyl-L-aspartate. Carbamoyl phosphate + L-Aspartate <=> Orthophosphate + N-Carbamoyl-L-aspartate (R01397, EC 2.1.3.2). Catalysed by aspartate carbamoyltransferase catalytic subunit: INR76_11305.
Step 3: N-Carbamoyl-L-aspartate <=> (S)-Dihydroorotate. (S)-Dihydroorotate + H2O <=> N-Carbamoyl-L-aspartate (R01993, EC 3.5.2.3). Catalysed by dihydroorotase: INR76_05190, INR76_11660.
Step 4: (S)-Dihydroorotate <=> Orotate. (S)-Dihydroorotate + Quinone <=> Orotate + Hydroquinone (R01868, EC 1.3.5.2). Catalysed by dihydroorotate dehydrogenase: INR76_13035.
Step 5: Orotate + 5-Phospho-alpha-D-ribose 1-diphosphate <=> Orotidine 5'-phosphate. Orotidine 5'-phosphate + Diphosphate <=> Orotate + 5-Phospho-alpha-D-ribose 1-diphosphate (R01870, EC 2.4.2.10). Catalysed by orotate phosphoribosyltransferase: INR76_00915.
Step 6: Orotidine 5'-phosphate <=> UMP. Orotidine 5'-phosphate <=> UMP + CO2 (R00965, EC 4.1.1.23). Catalysed by orotidine-5'-phosphate decarboxylase: pyrF (INR76_00640).

## Reaction sequence 37 (genes listed for only part of it)
Step 1: L-Tryptophan <=> L-Formylkynurenine. Reaction R00678 (INR76_06380), as in step 1 of reaction sequence 35.
Step 2: L-Formylkynurenine <=> L-Kynurenine. Reaction R01959. No gene is listed for this step.
Step 3: L-Kynurenine <=> 3-Hydroxy-L-kynurenine. Reaction R01960 (INR76_01200), as in step 3 of reaction sequence 35.
Step 4: 3-Hydroxy-L-kynurenine <=> 3-Hydroxyanthranilate. Reaction R02668 (kynU), as in step 4 of reaction sequence 35.
Step 5: 3-Hydroxyanthranilate <=> 2-Amino-3-carboxymuconate semialdehyde. Reaction R02665 (INR76_04410), as in step 5 of reaction sequence 35.
Step 6: 2-Amino-3-carboxymuconate semialdehyde <=> 2-Aminomuconate semialdehyde. 2-Amino-3-carboxymuconate semialdehyde <=> 2-Aminomuconate semialdehyde + CO2 (R04323, EC 4.1.1.45). Catalysed by aminocarboxymuconate-semialdehyde decarboxylase: INR76_01230.
Step 7: 2-Aminomuconate semialdehyde <=> 2-Aminomuconate. 2-Aminomuconate semialdehyde + NAD+ + H2O <=> 2-Aminomuconate + H+ + NADH (R03889, EC 1.2.1.32). Catalysed by aminomuconate-semialdehyde/2-hydroxymuconate-6-semialdehyde dehydrogenase: INR76_01215.

## Reaction sequence 38 (genes listed for only part of it)
Step 1: GTP <=> Formamidopyrimidine nucleoside triphosphate. Reaction R00428 (folE), as in step 1 of reaction sequence 27.
Step 2: Formamidopyrimidine nucleoside triphosphate <=> 2,5-Diaminopyrimidine nucleoside triphosphate. Reaction R05046 (folE), as in step 2 of reaction sequence 27.
Step 3: 2,5-Diaminopyrimidine nucleoside triphosphate <=> 2,5-Diamino-6-(5'-triphosphoryl-3',4'-trihydroxy-2'-oxopentyl)-amino-4-oxopyrimidine. Reaction R05048 (folE), as in step 3 of reaction sequence 27.
Step 4: 2,5-Diamino-6-(5'-triphosphoryl-3',4'-trihydroxy-2'-oxopentyl)-amino-4-oxopyrimidine <=> 7,8-Dihydroneopterin 3'-triphosphate. Reaction R04639 (folE), as in step 4 of reaction sequence 27.
Step 5: 7,8-Dihydroneopterin 3'-triphosphate <=> 6-Carboxy-5,6,7,8-tetrahydropterin. 7,8-Dihydroneopterin 3'-triphosphate + H2O <=> 6-Carboxy-5,6,7,8-tetrahydropterin + Acetaldehyde + Triphosphate (R09959, EC 4.1.2.50). Catalysed by 6-pyruvoyltetrahydropterin/6-carboxytetrahydropterin synthase: INR76_04590, INR76_08475.
Step 6: 6-Carboxy-5,6,7,8-tetrahydropterin <=> 7-Carboxy-7-carbaguanine. 6-Carboxy-5,6,7,8-tetrahydropterin <=> 7-Carboxy-7-carbaguanine + Ammonia (R10002, EC 4.3.99.3). Catalysed by 7-carboxy-7-deazaguanine synthase: INR76_07500.
Step 7: 7-Carboxy-7-carbaguanine <=> 7-Cyano-7-carbaguanine. Reaction R09978. No gene is listed for this step.
Step 8: 7-Cyano-7-carbaguanine <=> 7-Aminomethyl-7-carbaguanine. Reaction R07605. No gene is listed for this step.

## Reaction sequence 39 (genes listed for only part of it)
Step 1: Phosphoenolpyruvate + D-Erythrose 4-phosphate <=> 2-Dehydro-3-deoxy-D-arabino-heptonate 7-phosphate. Reaction R01826. No gene is listed for this step.
Step 2: 2-Dehydro-3-deoxy-D-arabino-heptonate 7-phosphate <=> 3-Dehydroquinate. 2-Dehydro-3-deoxy-D-arabino-heptonate 7-phosphate <=> 3-Dehydroquinate + Orthophosphate (R03083, EC 4.2.3.4). Catalysed by 3-dehydroquinate synthase: aroB (INR76_11475).
Step 3: 3-Dehydroquinate <=> 3-Dehydroshikimate. 3-Dehydroquinate <=> 3-Dehydroshikimate + H2O (R03084, EC 4.2.1.10). Catalysed by 3-dehydroquinate dehydratase II: aroQ (INR76_10340).
Step 4: 3-Dehydroshikimate <=> Shikimate. Reaction R02413. No gene is listed for this step.
Step 5: Shikimate <=> Shikimate 3-phosphate. ATP + Shikimate <=> ADP + Shikimate 3-phosphate (R02412, EC 2.7.1.71). Catalysed by shikimate kinase: INR76_12830.
Step 6: Shikimate 3-phosphate <=> 5-O-(1-Carboxyvinyl)-3-phosphoshikimate. Phosphoenolpyruvate + Shikimate 3-phosphate <=> Orthophosphate + 5-O-(1-Carboxyvinyl)-3-phosphoshikimate (R03460, EC 2.5.1.19). Catalysed by 3-phosphoshikimate 1-carboxyvinyltransferase: INR76_01695.
Step 7: 5-O-(1-Carboxyvinyl)-3-phosphoshikimate <=> Chorismate. 5-O-(1-Carboxyvinyl)-3-phosphoshikimate <=> Chorismate + Orthophosphate (R01714, EC 4.2.3.5). Catalysed by chorismate synthase: aroC (INR76_10555).

## Reaction sequence 40 (genes listed for only part of it)
Step 1: UDP <=> dUDP. Reaction R02018 (INR76_09085, INR76_09080), as in step 7 of reaction sequence 6.
Step 2: dUDP <=> dUTP. Reaction R02331 (INR76_13615), as in step 8 of reaction sequence 6.
Step 3: dUTP <=> dUMP. dUTP + H2O <=> dUMP + Diphosphate (R02100, EC 3.6.1.23). Catalysed by dUTP diphosphatase: dut (INR76_03625).
Step 4: dUMP <=> dTMP. dUMP + 5,10-Methylenetetrahydrofolate <=> Dihydrofolate + dTMP (R02101, EC 2.1.1.45). Catalysed by thymidylate synthase: INR76_02000.
Step 5: dTMP <=> dTDP. Reaction R02094. No gene is listed for this step.
Step 6: dTDP <=> dTTP. ATP + dTDP <=> ADP + dTTP (R02093, EC 2.7.4.6). Catalysed by nucleoside-diphosphate kinase: INR76_13615.

## Reaction sequence 41 (genes listed for only part of it)
Step 1: L-Tyrosine <=> 3-(4-Hydroxyphenyl)pyruvate. L-Tyrosine + 2-Oxoglutarate <=> 3-(4-Hydroxyphenyl)pyruvate + L-Glutamate (R00734, EC 2.6.1.1, 2.6.1.9). Catalysed by aspartate aminotransferase: INR76_01085, INR76_01420; histidinol-phosphate aminotransferase: hisC.
Step 2: 3-(4-Hydroxyphenyl)pyruvate <=> Homogentisate. 3-(4-Hydroxyphenyl)pyruvate + Oxygen <=> Homogentisate + CO2 (R02521, EC 1.13.11.27). Catalysed by 4-hydroxyphenylpyruvate dioxygenase: hppD (INR76_03365).
Step 3: Homogentisate <=> 4-Maleylacetoacetate. Homogentisate + Oxygen <=> 4-Maleylacetoacetate (R02519, EC 1.13.11.5). Catalysed by homogentisate 1,2-dioxygenase: INR76_03370.
Step 4: 4-Maleylacetoacetate <=> 4-Fumarylacetoacetate. Reaction R03181. No gene is listed for this step.
Step 5: 4-Fumarylacetoacetate <=> Acetoacetate + Fumarate. Acetoacetate + Fumarate <=> 4-Fumarylacetoacetate + H2O (R01364, EC 3.7.1.2). Catalysed by fumarylacetoacetase: fahA (INR76_13680).

## Reaction sequence 42 (genes listed for only part of it)
Step 1: L-Valine <=> 3-Methyl-2-oxobutanoic acid. L-Valine + 2-Oxoglutarate <=> 3-Methyl-2-oxobutanoic acid + L-Glutamate (R01214, EC 2.6.1.42). Catalysed by branched-chain amino acid aminotransferase: INR76_00560, INR76_03070, INR76_12115.
Step 2: 3-Methyl-2-oxobutanoic acid <=> 2-Dehydropantoate. 5,10-Methylenetetrahydrofolate + 3-Methyl-2-oxobutanoic acid + H2O <=> Tetrahydrofolate + 2-Dehydropantoate (R01226, EC 2.1.2.11). Catalysed by 3-methyl-2-oxobutanoate hydroxymethyltransferase: panB (INR76_09590).
Step 3: 2-Dehydropantoate <=> (R)-Pantoate. Reaction R02472. No gene is listed for this step.
Step 4: New starting compound: L-Aspartate <=> beta-Alanine. L-Aspartate <=> beta-Alanine + CO2 (R00489, EC 4.1.1.11). Catalysed by aspartate 1-decarboxylase: INR76_03100.
Step 5: (R)-Pantoate + beta-Alanine <=> Pantothenate. ATP + (R)-Pantoate + beta-Alanine <=> AMP + Diphosphate + Pantothenate (R02473, EC 6.3.2.1). Catalysed by pantoate--beta-alanine ligase: INR76_03095.

## Reaction sequence 43 (genes listed for only part of it)
Step 1: Acetyl-CoA <=> Acetoacetyl-CoA. 2 Acetyl-CoA <=> CoA + Acetoacetyl-CoA (R00238, EC 2.3.1.16, 2.3.1.9). Catalysed by acetyl-CoA C-acetyltransferase: INR76_11150; acetyl-CoA acyltransferase: INR76_09245.
Step 2: Acetoacetyl-CoA + Acetyl-CoA <=> (S)-3-Hydroxy-3-methylglutaryl-CoA. Reaction R01978. No gene is listed for this step.
Step 3: (S)-3-Hydroxy-3-methylglutaryl-CoA <=> (R)-Mevalonate. Reaction R02082. No gene is listed for this step.
Step 4: (R)-Mevalonate <=> (R)-5-Phosphomevalonate. ATP + (R)-Mevalonate <=> ADP + (R)-5-Phosphomevalonate (R02245, EC 2.7.1.36). Catalysed by mevalonate kinase: INR76_06240.
Step 5: (R)-5-Phosphomevalonate <=> (R)-5-Diphosphomevalonate. Reaction R03245. No gene is listed for this step.
Step 6: (R)-5-Diphosphomevalonate <=> Isopentenyl diphosphate. ATP + (R)-5-Diphosphomevalonate <=> ADP + Orthophosphate + Isopentenyl diphosphate + CO2 (R01121, EC 4.1.1.33). Catalysed by diphosphomevalonate decarboxylase: INR76_06245.
Step 7: Isopentenyl diphosphate <=> Dimethylallyl diphosphate (R01123, EC 5.3.3.2). Catalysed by isopentenyl-diphosphate Delta-isomerase: idi (INR76_08470).

## Reaction sequence 44
Step 1: Sulfate <=> Adenylyl sulfate. ATP + Sulfate <=> Diphosphate + Adenylyl sulfate (R00529, EC 2.7.7.4). Catalysed by sulfate adenylyltransferase subunit 1: INR76_09840; sulfate adenylyltransferase subunit 2: cysD (INR76_09835).
Step 2: Adenylyl sulfate <=> 3'-Phosphoadenylyl sulfate. ATP + Adenylyl sulfate <=> ADP + 3'-Phosphoadenylyl sulfate (R00509, EC 2.7.1.25). Catalysed by adenylylsulfate kinase: cysC (INR76_09830).
Step 3: 3'-Phosphoadenylyl sulfate <=> Sulfite. Thioredoxin + 3'-Phosphoadenylyl sulfate <=> Thioredoxin disulfide + Sulfite + Adenosine 3',5'-bisphosphate (R02021, EC 1.8.4.8). Catalysed by phosphoadenosine phosphosulfate reductase: INR76_01765.
Step 4: Sulfite <=> Hydrogen sulfide. Hydrogen sulfide + 3 NADP+ + 3 H2O <=> Sulfite + 3 NADPH + 3 H+ (R00858, EC 1.8.1.2). Catalysed by sulfite reductase (NADPH) flavoprotein alpha-component: INR76_12645.

## Reaction sequence 45 (genes listed for only part of it)
Step 1: D-Fructose 6-phosphate <=> D-Glucosamine 6-phosphate. L-Glutamine + D-Fructose 6-phosphate <=> L-Glutamate + D-Glucosamine 6-phosphate (R00768, EC 2.6.1.16). Catalysed by glutamine---fructose-6-phosphate transaminase (isomerizing): glmS (INR76_03080).
Step 2: D-Glucosamine 6-phosphate <=> alpha-D-Glucosamine 1-phosphate. Reaction R02060. No gene is listed for this step.
Step 3: alpha-D-Glucosamine 1-phosphate <=> N-Acetyl-alpha-D-glucosamine 1-phosphate. Reaction R05332. No gene is listed for this step.
Step 4: N-Acetyl-alpha-D-glucosamine 1-phosphate <=> UDP-N-acetyl-alpha-D-glucosamine. Reaction R00416. No gene is listed for this step.
Step 5: UDP-N-acetyl-alpha-D-glucosamine <=> UDP-N-acetyl-3-(1-carboxyvinyl)-D-glucosamine. Phosphoenolpyruvate + UDP-N-acetyl-alpha-D-glucosamine <=> UDP-N-acetyl-3-(1-carboxyvinyl)-D-glucosamine + Orthophosphate (R00660, EC 2.5.1.7). Catalysed by UDP-N-acetylglucosamine 1-carboxyvinyltransferase: murA (INR76_12075).
Step 6: UDP-N-acetyl-3-(1-carboxyvinyl)-D-glucosamine <=> UDP-N-acetylmuramate. UDP-N-acetylmuramate + NAD+ <=> UDP-N-acetyl-3-(1-carboxyvinyl)-D-glucosamine + NADH + H+ (R03191, EC 1.3.1.98). Catalysed by UDP-N-acetylmuramate dehydrogenase: murB (INR76_01090). Alternatively: UDP-N-acetylmuramate + NADP+ <=> UDP-N-acetyl-3-(1-carboxyvinyl)-D-glucosamine + NADPH + H+ (R03192, EC 1.3.1.98). Catalysed by UDP-N-acetylmuramate dehydrogenase: murB.

## Reaction sequence 46 (genes listed for only part of it)
Step 1: L-Methionine <=> S-Adenosyl-L-methionine. Orthophosphate + Diphosphate + S-Adenosyl-L-methionine <=> ATP + L-Methionine + H2O (R00177, EC 2.5.1.6). Catalysed by S-adenosylmethionine synthetase: INR76_01780.
Step 2: S-Adenosyl-L-methionine <=> S-Adenosyl-L-homocysteine. Reaction R04858. No gene is listed for this step.
Step 3: S-Adenosyl-L-homocysteine <=> L-Homocysteine. S-Adenosyl-L-homocysteine + H2O <=> Adenosine + L-Homocysteine (R00192, EC 3.13.2.1). Catalysed by adenosylhomocysteinase: INR76_05575.
Step 4: L-Serine + L-Homocysteine <=> L-Cystathionine. L-Serine + L-Homocysteine <=> L-Cystathionine + H2O (R01290, EC 4.2.1.22). Catalysed by cystathionine beta-synthase: INR76_08310, INR76_11750.

## Reaction sequence 47 (genes listed for only part of it)
Step 1: D-Ribulose 5-phosphate <=> D-Arabinose 5-phosphate. D-Arabinose 5-phosphate <=> D-Ribulose 5-phosphate (R01530, EC 5.3.1.13). Catalysed by arabinose-5-phosphate isomerase: INR76_08835.
Step 2: D-Arabinose 5-phosphate <=> 3-Deoxy-D-manno-octulosonate 8-phosphate. 3-Deoxy-D-manno-octulosonate 8-phosphate + Orthophosphate <=> Phosphoenolpyruvate + D-Arabinose 5-phosphate + H2O (R03254, EC 2.5.1.55). Catalysed by 2-dehydro-3-deoxyphosphooctonate aldolase (KDO 8-P synthase): kdsA (INR76_08175).
Step 3: 3-Deoxy-D-manno-octulosonate 8-phosphate <=> 3-Deoxy-D-manno-octulosonate. 3-Deoxy-D-manno-octulosonate 8-phosphate + H2O <=> 3-Deoxy-D-manno-octulosonate + Orthophosphate (R03350, EC 3.1.3.45). Catalysed by 3-deoxy-D-manno-octulosonate 8-phosphate phosphatase (KDO 8-P phosphatase): INR76_11870.
Step 4: 3-Deoxy-D-manno-octulosonate <=> CMP-3-deoxy-D-manno-octulosonate. Reaction R03351. No gene is listed for this step.

## Reaction sequence 48 (genes listed for only part of it)
Step 1: Tetrahydrofolate <=> 5,10-Methylenetetrahydrofolate. 5,10-Methylenetetrahydrofolate + Glycine + H2O <=> Tetrahydrofolate + L-Serine (R00945, EC 2.1.2.1). Catalysed by glycine hydroxymethyltransferase: INR76_13675.
Step 2: 5,10-Methylenetetrahydrofolate <=> 5,10-Methenyltetrahydrofolate. 5,10-Methylenetetrahydrofolate + NADP+ <=> 5,10-Methenyltetrahydrofolate + NADPH (R01220, EC 1.5.1.5). Catalysed by methylenetetrahydrofolate dehydrogenase (NADP+) / methenyltetrahydrofolate cyclohydrolase: INR76_07455.
Step 3: 5,10-Methenyltetrahydrofolate <=> 10-Formyltetrahydrofolate. 5,10-Methenyltetrahydrofolate + H2O <=> 10-Formyltetrahydrofolate + H+ (R01655, EC 3.5.4.9). Catalysed by methylenetetrahydrofolate dehydrogenase (NADP+) / methenyltetrahydrofolate cyclohydrolase: INR76_07455.
Step 4: 10-Formyltetrahydrofolate <=> Tetrahydrofolate. Reaction R00943. No gene is listed for this step.

## Reaction sequence 49
Step 1: Propanoyl-CoA <=> (S)-Methylmalonyl-CoA. ATP + Propanoyl-CoA + HCO3- <=> ADP + Orthophosphate + (S)-Methylmalonyl-CoA (R01859, EC 6.4.1.3). Catalysed by propionyl-CoA carboxylase beta subunit: INR76_09065.
Step 2: (S)-Methylmalonyl-CoA <=> (R)-Methylmalonyl-CoA. (R)-Methylmalonyl-CoA <=> (S)-Methylmalonyl-CoA (R02765, EC 5.1.99.1). Catalysed by methylmalonyl-CoA/ethylmalonyl-CoA epimerase: mce (INR76_04220).
Step 3: (R)-Methylmalonyl-CoA <=> Succinyl-CoA (R00833, EC 5.4.99.2). Catalysed by methylmalonyl-CoA mutase: scpA (INR76_09010), INR76_09025.

## Reaction sequence 50 (genes listed for only part of it)
Step 1: GMP <=> Guanosine. GMP + H2O <=> Guanosine + Orthophosphate (R01227, EC 3.1.3.5). Catalysed by 5'/3'-nucleotidase: surE (INR76_02150).
Step 2: Guanosine <=> Guanine. Guanosine + Orthophosphate <=> Guanine + alpha-D-Ribose 1-phosphate (R02147, EC 2.4.2.1). Catalysed by purine-nucleoside phosphorylase: INR76_06315.
Step 3: Guanine <=> Xanthine. Guanine + H2O <=> Xanthine + Ammonia (R01676, EC 3.5.4.3). Catalysed by guanine deaminase: INR76_12950.
Step 4: Xanthine <=> Urate. Reaction R02103 or R02107. No gene is listed for this step.

## Reaction sequence 51 (genes listed for only part of it)
Step 1: 3-Phospho-D-glycerate <=> 3-Phosphonooxypyruvate. 3-Phospho-D-glycerate + NAD+ <=> 3-Phosphonooxypyruvate + NADH + H+ (R01513, EC 1.1.1.95). Catalysed by D-3-phosphoglycerate dehydrogenase / 2-oxoglutarate reductase: INR76_04985, INR76_11590.
Step 2: 3-Phosphonooxypyruvate <=> O-Phospho-L-serine. O-Phospho-L-serine + 2-Oxoglutarate <=> 3-Phosphonooxypyruvate + L-Glutamate (R04173, EC 2.6.1.52). Catalysed by phosphoserine aminotransferase: serC (INR76_11585).
Step 3: O-Phospho-L-serine <=> L-Serine. Reaction R00582. No gene is listed for this step.

## Reaction sequence 52 (genes listed for only part of it)
Step 1: Lycopene <=> gamma-Carotene. Reaction R05341. No gene is listed for this step.
Step 2: gamma-Carotene <=> beta-Carotene. Reaction R03824. No gene is listed for this step.
Step 3: beta-Carotene => beta-Cryptoxanthin. beta-Carotene + 2 Reduced ferredoxin + H+ + Oxygen <=> beta-Cryptoxanthin + 2 Oxidized ferredoxin + H2O (R07558, EC 1.14.15.24). Catalysed by beta-carotene 3-hydroxylase: INR76_12940.
Step 4: beta-Cryptoxanthin => Zeaxanthin. beta-Cryptoxanthin + 2 Reduced ferredoxin + H+ + Oxygen <=> Zeaxanthin + 2 Oxidized ferredoxin + H2O (R07559, EC 1.14.15.24). Catalysed by beta-carotene 3-hydroxylase: INR76_12940.

## Further reactions
- (S)-3-Hydroxyhexadecanoyl-CoA <=> 3-Oxopalmitoyl-CoA. (S)-3-Hydroxyhexadecanoyl-CoA + NAD+ <=> 3-Oxopalmitoyl-CoA + NADH + H+ (R04737, EC 1.1.1.35). Catalysed by 3-hydroxyacyl-CoA dehydrogenase: INR76_09250.
- 3-Oxopalmitoyl-CoA <=> Tetradecanoyl-CoA + Acetyl-CoA. Tetradecanoyl-CoA + Acetyl-CoA <=> CoA + 3-Oxopalmitoyl-CoA (R03991, EC 2.3.1.16). Catalysed by acetyl-CoA acyltransferase: INR76_09245.
- (S)-3-Hydroxytetradecanoyl-CoA <=> 3-Oxotetradecanoyl-CoA. (S)-3-Hydroxytetradecanoyl-CoA + NAD+ <=> 3-Oxotetradecanoyl-CoA + NADH (R04739, EC 1.1.1.35). Catalysed by 3-hydroxyacyl-CoA dehydrogenase: INR76_09250.
- 3-Oxotetradecanoyl-CoA <=> Lauroyl-CoA + Acetyl-CoA. Lauroyl-CoA + Acetyl-CoA <=> CoA + 3-Oxotetradecanoyl-CoA (R03858, EC 2.3.1.16). Catalysed by acetyl-CoA acyltransferase: INR76_09245.
- (S)-3-Hydroxydodecanoyl-CoA <=> 3-Oxododecanoyl-CoA. (S)-3-Hydroxydodecanoyl-CoA + NAD+ <=> 3-Oxododecanoyl-CoA + NADH + H+ (R04741, EC 1.1.1.35). Catalysed by 3-hydroxyacyl-CoA dehydrogenase: INR76_09250.
- 3-Oxododecanoyl-CoA <=> Decanoyl-CoA + Acetyl-CoA. Decanoyl-CoA + Acetyl-CoA <=> CoA + 3-Oxododecanoyl-CoA (R04742, EC 2.3.1.16). Catalysed by acetyl-CoA acyltransferase: INR76_09245.
- (S)-Hydroxydecanoyl-CoA <=> 3-Oxodecanoyl-CoA. (S)-Hydroxydecanoyl-CoA + NAD+ <=> 3-Oxodecanoyl-CoA + NADH + H+ (R04743, EC 1.1.1.35). Catalysed by 3-hydroxyacyl-CoA dehydrogenase: INR76_09250.
- 3-Oxodecanoyl-CoA <=> Octanoyl-CoA + Acetyl-CoA. Octanoyl-CoA + Acetyl-CoA <=> CoA + 3-Oxodecanoyl-CoA (R03778, EC 2.3.1.16). Catalysed by acetyl-CoA acyltransferase: INR76_09245.
- (S)-3-Hydroxyoctanoyl-CoA <=> 3-Oxooctanoyl-CoA. (S)-3-Hydroxyoctanoyl-CoA + NAD+ <=> 3-Oxooctanoyl-CoA + NADH + H+ (R04745, EC 1.1.1.35). Catalysed by 3-hydroxyacyl-CoA dehydrogenase: INR76_09250.
- 3-Oxooctanoyl-CoA <=> Hexanoyl-CoA + Acetyl-CoA. Hexanoyl-CoA + Acetyl-CoA <=> CoA + 3-Oxooctanoyl-CoA (R04747, EC 2.3.1.16). Catalysed by acetyl-CoA acyltransferase: INR76_09245.
- (S)-Hydroxyhexanoyl-CoA <=> 3-Oxohexanoyl-CoA. (S)-Hydroxyhexanoyl-CoA + NAD+ <=> 3-Oxohexanoyl-CoA + NADH + H+ (R04748, EC 1.1.1.35). Catalysed by 3-hydroxyacyl-CoA dehydrogenase: INR76_09250.
- 3-Oxohexanoyl-CoA <=> Butanoyl-CoA + Acetyl-CoA. Acetyl-CoA + Butanoyl-CoA <=> CoA + 3-Oxohexanoyl-CoA (R01177, EC 2.3.1.16, 2.3.1.9). Catalysed by acetyl-CoA C-acetyltransferase: INR76_11150; acetyl-CoA acyltransferase: INR76_09245.
- Crotonoyl-CoA <=> (S)-3-Hydroxybutanoyl-CoA. (S)-3-Hydroxybutanoyl-CoA <=> Crotonoyl-CoA + H2O (R03026, EC 4.2.1.150). Catalysed by short-chain-enoyl-CoA hydratase: INR76_03560.
- (S)-3-Hydroxybutanoyl-CoA <=> Acetoacetyl-CoA. (S)-3-Hydroxybutanoyl-CoA + NAD+ <=> Acetoacetyl-CoA + NADH + H+ (R01975, EC 1.1.1.35). Catalysed by 3-hydroxyacyl-CoA dehydrogenase: INR76_09250.
- 2-Hydroxymuconate semialdehyde <=> 2-Hydroxymuconate. 2-Hydroxymuconate semialdehyde + NAD+ + H2O <=> 2-Hydroxymuconate + NADH + H+ (R02762, EC 1.2.1.85). Catalysed by aminomuconate-semialdehyde/2-hydroxymuconate-6-semialdehyde dehydrogenase: INR76_01215.
- 2-Hydroxy-5-methyl-cis,cis-muconic semialdehyde <=> 2-Hydroxy-5-methyl-cis,cis-muconate. 2-Hydroxy-5-methyl-cis,cis-muconic semialdehyde + NAD+ + H2O <=> 2-Hydroxy-5-methyl-cis,cis-muconate + NADH + H+ (R05353, EC 1.2.1.85). Catalysed by aminomuconate-semialdehyde/2-hydroxymuconate-6-semialdehyde dehydrogenase: INR76_01215.
- 3-Oxo-OPC8-CoA <=> OPC6-CoA. OPC6-CoA + Acetyl-CoA <=> CoA + 3-Oxo-OPC8-CoA (R07891, EC 2.3.1.16). Catalysed by acetyl-CoA acyltransferase: INR76_09245.
- 3-Oxo-OPC6-CoA <=> OPC4-CoA. OPC4-CoA + Acetyl-CoA <=> CoA + 3-Oxo-OPC6-CoA (R07895, EC 2.3.1.16). Catalysed by acetyl-CoA acyltransferase: INR76_09245.
- 3-Oxo-OPC4-CoA <=> (+)-7-Isojasmonic acid CoA. (+)-7-Isojasmonic acid CoA + Acetyl-CoA <=> CoA + 3-Oxo-OPC4-CoA (R07899, EC 2.3.1.16). Catalysed by acetyl-CoA acyltransferase: INR76_09245.
- Pyruvate <=> Oxaloacetate. ATP + Pyruvate + HCO3- <=> ADP + Orthophosphate + Oxaloacetate (R00344, EC 6.4.1.1). Catalysed by pyruvate carboxylase: INR76_02820.
- (2S)-Ethylmalonyl-CoA <=> (2R)-Ethylmalonyl-CoA (R09979, EC 5.1.99.1). Catalysed by methylmalonyl-CoA/ethylmalonyl-CoA epimerase: mce.
- 2-Oxoglutarate <=> L-Glutamate. L-Glutamate + NADP+ + H2O <=> 2-Oxoglutarate + Ammonia + NADPH + H+ (R00248, EC 1.4.1.4). Catalysed by glutamate dehydrogenase (NADP+): gdhA (INR76_03405).
- D-Erythrose 4-phosphate + Glycerone phosphate <=> Sedoheptulose 1,7-bisphosphate. Sedoheptulose 1,7-bisphosphate <=> Glycerone phosphate + D-Erythrose 4-phosphate (R01829, EC 4.1.2.13). Catalysed by fructose-bisphosphate aldolase, class II: fbaA.
- (S)-3-Methyl-2-oxopentanoic acid <=> L-Isoleucine. L-Isoleucine + 2-Oxoglutarate <=> (S)-3-Methyl-2-oxopentanoic acid + L-Glutamate (R02199, EC 2.6.1.42). Catalysed by branched-chain amino acid aminotransferase: INR76_00560, INR76_03070, INR76_12115.
- 5-Oxopentanoate <=> Glutarate. 5-Oxopentanoate + NAD+ + H2O <=> Glutarate + NADH + H+ (R02401, EC 1.2.1.20). Catalysed by succinate-semialdehyde dehydrogenase / glutarate-semialdehyde dehydrogenase: INR76_07435, INR76_10425.
- Glutaryl-CoA <=> Crotonoyl-CoA. Glutaryl-CoA + Electron-transferring flavoprotein <=> Crotonoyl-CoA + Reduced electron-transferring flavoprotein + CO2 (R02488, EC 1.3.8.6). Catalysed by glutaryl-CoA dehydrogenase: INR76_03135, INR76_05285.
- L-2-Aminoadipate 6-semialdehyde <=> L-2-Aminoadipate (R13037). Catalysed by L-aminoadipate-semialdehyde dehydrogenase: INR76_04405.
- alpha-D-Glucose 6-phosphate <=> beta-D-Glucose 6-phosphate (R02739, EC 5.3.1.9). Catalysed by glucose-6-phosphate isomerase: pgi.
- Uridine <=> alpha-D-Ribose 1-phosphate. Uridine + Orthophosphate <=> Uracil + alpha-D-Ribose 1-phosphate (R01876, EC 2.4.2.3). Catalysed by uridine phosphorylase: INR76_10615.
- Thiamin monophosphate <=> Thiamin diphosphate. ATP + Thiamin monophosphate <=> ADP + Thiamin diphosphate (R00617, EC 2.7.4.16). Catalysed by thiamine-monophosphate kinase: thiL (INR76_03245).
- 2-Methoxy-6-all-trans-polyprenyl-1,4-benzoquinol <=> 5-Methoxy-2-methyl-3-(all-trans-polyprenyl)benzene-1,4-diol. S-Adenosyl-L-methionine + 2-Methoxy-6-all-trans-polyprenyl-1,4-benzoquinol <=> S-Adenosyl-L-homocysteine + 5-Methoxy-2-methyl-3-(all-trans-polyprenyl)benzene-1,4-diol (R09737, EC 2.1.1.201). Catalysed by demethylmenaquinone methyltransferase / 2-methoxy-6-polyprenyl-1,4-benzoquinol methylase: ubiE.
- UDP-glucose <=> UDP-glucuronate. UDP-glucose + H2O + 2 NAD+ <=> UDP-glucuronate + 2 NADH + 2 H+ (R00286, EC 1.1.1.22). Catalysed by UDPglucose 6-dehydrogenase: INR76_03915.
- D-Glucuronate <=> L-Gulonate. L-Gulonate + NADP+ <=> D-Glucuronate + NADPH + H+ (R01481, EC 1.1.1.2). Catalysed by alcohol dehydrogenase (NADP+): INR76_10315.
- L-Cystathionine <=> L-Homocysteine. L-Cystathionine + H2O <=> L-Homocysteine + Ammonia + Pyruvate (R01286, EC 4.4.1.13). Catalysed by cysteine-S-conjugate beta-lyase: INR76_03415, INR76_08675.
- Cob(II)yrinate a,c diamide <=> Adenosyl cobyrinate a,c diamide. 2 ATP + 2 Cob(II)yrinate a,c diamide + [Reduced NADPH---hemoprotein reductase] <=> 2 Triphosphate + 2 Adenosyl cobyrinate a,c diamide + [Oxidized NADPH---hemoprotein reductase] (R12184, EC 2.5.1.17). Catalysed by cob(I)alamin adenosyltransferase: INR76_00380.
- 2-Hydroxy-6-ketononatrienedioate <=> 2-Hydroxy-2,4-pentadienoate. 2-Hydroxy-6-ketononatrienedioate + H2O <=> 2-Hydroxy-2,4-pentadienoate + Fumarate (R06789, EC 3.7.1.14). Catalysed by 2-hydroxy-6-oxonona-2,4-dienedioate hydrolase: INR76_01620.
- Coproporphyrin III <=> Fe-coproporphyrin III. Fe-coproporphyrin III + 2 H+ <=> Coproporphyrin III + Fe2+ (R11329, EC 4.99.1.9). Catalysed by protoporphyrin/coproporphyrin ferrochelatase: hemH.
- (Z)-But-2-ene-1,2,3-tricarboxylate <=> (2S,3R)-3-Hydroxybutane-1,2,3-tricarboxylate. (2S,3R)-3-Hydroxybutane-1,2,3-tricarboxylate <=> (Z)-But-2-ene-1,2,3-tricarboxylate + H2O (R04425, EC 4.2.1.99). Catalysed by aconitate hydratase A / 2-methylisocitrate dehydratase: INR76_12965.
- L-Leucine <=> 4-Methyl-2-oxopentanoate. L-Leucine + 2-Oxoglutarate <=> 4-Methyl-2-oxopentanoate + L-Glutamate (R01090, EC 2.6.1.42). Catalysed by branched-chain amino acid aminotransferase: INR76_00560, INR76_03070, INR76_12115.
- 4-Methyl-2-oxopentanoate + Thiamin diphosphate <=> 3-Methyl-1-hydroxybutyl-ThPP + CO2 (R07601, EC 1.2.4.4). Catalysed by 2-oxoisovalerate dehydrogenase E1 component: INR76_06730, INR76_10630.
- 3-Methyl-1-hydroxybutyl-ThPP + Enzyme N6-(lipoyl)lysine <=> [Dihydrolipoyllysine-residue (2-methylpropanoyl)transferase] S-(3-methylbutanoyl)dihydrolipoyllysine + Thiamin diphosphate (R07602, EC 1.2.4.4). Catalysed by 2-oxoisovalerate dehydrogenase E1 component: INR76_06730, INR76_10630.
- 3-Methylcrotonyl-CoA <=> 3-Methylglutaconyl-CoA. ATP + 3-Methylcrotonyl-CoA + HCO3- <=> ADP + Orthophosphate + 3-Methylglutaconyl-CoA (R04138, EC 6.4.1.4). Catalysed by 3-methylcrotonyl-CoA carboxylase beta subunit: INR76_08895.
- (S)-3-Hydroxy-3-methylglutaryl-CoA <=> Acetoacetate. (S)-3-Hydroxy-3-methylglutaryl-CoA <=> Acetyl-CoA + Acetoacetate (R01360, EC 4.1.3.4). Catalysed by hydroxymethylglutaryl-CoA lyase: INR76_13025.
- D-Glyceraldehyde 3-phosphate + Pyruvate <=> 1-Deoxy-D-xylulose 5-phosphate. Pyruvate + D-Glyceraldehyde 3-phosphate <=> 1-Deoxy-D-xylulose 5-phosphate + CO2 (R05636, EC 2.2.1.7). Catalysed by 1-deoxy-D-xylulose-5-phosphate synthase: INR76_03005.
- Oxaloacetate <=> L-Aspartate. L-Aspartate + 2-Oxoglutarate <=> Oxaloacetate + L-Glutamate (R00355, EC 2.6.1.1). Catalysed by aspartate aminotransferase: INR76_01085, INR76_01420.
- Benzoate <=> (1R,6S)-1,6-Dihydroxycyclohexa-2,4-diene-1-carboxylate. Benzoate + NADH + H+ + Oxygen <=> (1R,6S)-1,6-Dihydroxycyclohexa-2,4-diene-1-carboxylate + NAD+ (R05621, EC 1.14.12.10). Catalysed by benzoate/toluate 1,2-dioxygenase reductase component: INR76_06500.
- Toluate <=> cis-1,2-Dihydroxy-4-methylcyclohexa-3,5-diene-1-carboxylate. Toluate + Oxygen + NADH + H+ <=> cis-1,2-Dihydroxy-4-methylcyclohexa-3,5-diene-1-carboxylate + NAD+ (R05290, EC 1.14.12.-). Catalysed by benzoate/toluate 1,2-dioxygenase reductase component: INR76_06500.
- o-Toluate <=> 1,2-Dihydroxy-6-methylcyclohexa-3,5-dienecarboxylate. o-Toluate + Oxygen + NADH + H+ <=> 1,2-Dihydroxy-6-methylcyclohexa-3,5-dienecarboxylate + NAD+ (R05428, EC 1.14.12.-). Catalysed by benzoate/toluate 1,2-dioxygenase reductase component: INR76_06500.
- m-Methylbenzoate <=> 1,6-Dihydroxy-5-methylcyclohexa-2,4-dienecarboxylate. m-Methylbenzoate + NADH + Oxygen + H+ <=> 1,6-Dihydroxy-5-methylcyclohexa-2,4-dienecarboxylate + NAD+ (R05665, EC 1.14.12.-). Catalysed by benzoate/toluate 1,2-dioxygenase reductase component: INR76_06500.
- Coenzyme M 7-mercaptoheptanoylthreonine-phosphate heterodisulfide <=> Coenzyme B + Coenzyme M. Coenzyme M 7-mercaptoheptanoylthreonine-phosphate heterodisulfide + Dihydromethanophenazine <=> Coenzyme B + Coenzyme M + Methanophenazine (R04540, EC 1.8.98.1). Catalysed by heterodisulfide reductase subunit D: INR76_11050.
- N-Acetyl-L-glutamate 5-semialdehyde <=> N-Acetylornithine. N-Acetylornithine + 2-Oxoglutarate <=> N-Acetyl-L-glutamate 5-semialdehyde + L-Glutamate (R02283, EC 2.6.1.11). Catalysed by acetylornithine/N-succinyldiaminopimelate aminotransferase: INR76_13325.
- Anthraniloyl-CoA <=> 2-Methylquinolin-4-ol. Anthraniloyl-CoA + 2 Malonyl-CoA <=> 2-Methylquinolin-4-ol + 3 CO2 + 3 CoA (R12049, EC 2.3.1.-). Catalysed by acyl carrier protein: INR76_02740, INR76_04500, INR76_10680.
- Indoleglycerol phosphate <=> Indole. Indoleglycerol phosphate <=> Indole + D-Glyceraldehyde 3-phosphate (R02340, EC 4.2.1.20). Catalysed by tryptophan synthase alpha chain: INR76_01005; tryptophan synthase beta chain: trpB.
- Acetate <=> Acetyl-CoA. ATP + Acetate + CoA <=> AMP + Diphosphate + Acetyl-CoA (R00235, EC 6.2.1.1). Catalysed by acetyl-CoA synthetase: acs (INR76_04790).
- 2-Oxo-3-hydroxy-4-phosphobutanoate <=> O-Phospho-4-hydroxy-L-threonine. O-Phospho-4-hydroxy-L-threonine + 2-Oxoglutarate <=> 2-Oxo-3-hydroxy-4-phosphobutanoate + L-Glutamate (R05085, EC 2.6.1.52). Catalysed by phosphoserine aminotransferase: serC.
- 3-Amino-2-oxopropyl phosphate <=> Pyridoxine phosphate. 3-Amino-2-oxopropyl phosphate + 1-Deoxy-D-xylulose 5-phosphate <=> Pyridoxine phosphate + Orthophosphate + 2 H2O (R05838, EC 2.6.99.2). Catalysed by pyridoxine 5-phosphate synthase: INR76_02420.
- Pyridoxine phosphate <=> Pyridoxal phosphate. Pyridoxine phosphate + Oxygen <=> Hydrogen peroxide + Pyridoxal phosphate (R00278, EC 1.4.3.5). Catalysed by pyridoxamine 5'-phosphate oxidase: pdxH (INR76_11290).
- IMP <=> Inosine. IMP + H2O <=> Inosine + Orthophosphate (R01126, EC 3.1.3.5). Catalysed by 5'/3'-nucleotidase: surE.
- AMP <=> Adenosine. AMP + H2O <=> Adenosine + Orthophosphate (R00183, EC 3.1.3.5). Catalysed by 5'/3'-nucleotidase: surE.
- Inosine <=> Hypoxanthine. Inosine + Orthophosphate <=> Hypoxanthine + alpha-D-Ribose 1-phosphate (R01863, EC 2.4.2.1). Catalysed by purine-nucleoside phosphorylase: INR76_06315.
- Thiamin monophosphate <=> Thiamine. Thiamin monophosphate + H2O <=> Thiamine + Orthophosphate (R02135, EC 3.1.3.1, 3.1.3.100). Catalysed by alkaline phosphatase: INR76_06995; ribosome biogenesis GTPase / thiamine phosphate phosphatase: rsgA (INR76_01725).
- L-Tryptophan <=> Tryptamine. L-Tryptophan <=> Tryptamine + CO2 (R00685, EC 4.1.1.105, 4.1.1.28). Catalysed by aromatic-L-amino-acid/L-tryptophan decarboxylase: INR76_06260.

The pathway described above: Metabolic pathways - Marixanthomonas sp. SCSIO 43207
KEGG pathway marx01100
